AGORA2 Enterococcus faecium UAA825, a genome-scale metabolic model of Enterococcus faecium UAA825: subsystems with one or two reactions

Benzoate degradation
- 2-Hydroxymuconate <-> 4-Oxalocrotonate in the cytosol. 4-oxalocrotonate tautomerase (EC 5.3.2.6), encoded by SKM_RS07820.
- 2-Carboxy-2,5-dihydro-5-oxofuran-2-acetate + H+ -> 5-Oxo-4,5-dihydrofuran-2-acetate + CO2 in the cytosol. 4-carboxymuconolactone decarboxylase (EC 4.1.1.44), encoded by SKM_RS13795.

Butanoate metabolism
- (S)-2-Acetolactate + H+ -> (R)-Acetoin + CO2 in the cytosol. acetolactate decarboxylase (EC 4.1.1.5), encoded by SKM_RS13930.
- (R)-Acetoin + CoA + NAD+ <-> Acetaldehyde + Acetyl-CoA + H+ + NADH in the cytosol. acetoin dehydrogenase complex (EC 2.3.1.190), no gene assigned.

Fatty acid oxidation
- acyl carrier protein + Acetyl-CoA <-> Acetyl-ACP + CoA in the cytosol. Acetyl Coenzyme A Acp Transacylase (EC 2.3.1.38), encoded by SKM_RS07710 and SKM_RS07730.
- acyl carrier protein + Malonyl-CoA <-> CoA + Malonyl-[acyl-carrier protein] in the cytosol. Malonyl Coenzyme A-Acp Transacylase (EC 2.3.1.85), encoded by SKM_RS04625 or SKM_RS07720.

Phosphonate and phosphinate metabolism
- (2-Aminoethyl)phosphonate + Pyruvate -> L-alanine + Phosphonoacetaldehyde in the cytosol. 2 aminoethylphosphonate pyruvate transaminase (EC 2.6.1.37), encoded by SKM_RS13595.

Ascorbate and aldarate metabolism
- L-ascorbate-6-phosphate + H2O -> 3-keto-L-gulonate-6-phosphate + H+ in the cytosol. L-ascorbate 6-phosphate lactonase (EC 3.1.1.-), encoded by SKM_RS10455.

Biotin metabolism
- Holocarboxylase (biotin covalent bound to Lys residue of apoC) + ATP + Bicarbonate -> ADP + Carboxybiotin-carboxyl-carrier protein + H+ + phosphate in the cytosol. biotin-carboxyl-carrier-protein:carbon-dioxide ligase (ADP-forming), encoded by SKM_RS07735 and SKM_RS07745 and unknown gene and SKM_RS08040.

Heme synthesis
- Coproporphyrinogen III + 2 H+ + O2 -> 2 CO2 + 2 H2O + Protoporphyrinogen IX in the cytosol. Coproporphyrinogen Oxidase (O2 Required) (EC 1.3.3.3), encoded by SKM_RS13450.

Nucleotide sugar metabolism
- dTTP + D-Glucose 1-phosphate + H+ -> dTDP-glucose(2-) + Diphosphate in the cytosol. Glucose-1-Phosphate Thymidylyltransferase (EC 2.7.7.24), encoded by SKM_RS07410.
- dTDP-glucose(2-) -> dTDP-4-dehydro-6-deoxy-alpha-D-glucose(2-) + H2O in the cytosol. DTDPglucose 4, 6-Dehydratase (EC 4.2.1.46), encoded by SKM_RS07490 or SKM_RS07420.

Urea cycle
- L-Glutamate 5-semialdehyde -> 1-Pyrroline-5-carboxylate + H2O + H+ in the cytosol. L-Glutamate 5-Semialdehyde Dehydratase (Spontaneous), no gene assigned.
- Carbamoyl phosphate + Ornithine <-> L-citrulline + H+ + phosphate in the cytosol. ornithine carbamoyltransferase (EC 2.1.3.3), encoded by 1157464.3.2134_21.peg.

Heparan sulfate degradation
- H2O + Lactulose -> D-Fructose + D-Galactose in the cytosol. B-galactosidase (Lactulose), encoded by 1157464.3.2040_14.peg or 1157464.3.2041_13.peg.

tRNA Charging
- ATP + L-glutamate + tRNA (Glu) -> AMP + L-Glutamyl-tRNA(Glu) + Diphosphate in the cytosol. Glutamyl-tRNA synthetase (EC 6.1.1.17), encoded by SKM_RS08340.

Miscellaneous
- CO2 + H2O <-> H+ + Bicarbonate in the cytosol. Carboxylic Acid Dissociation (EC 4.2.1.1), no gene assigned.

Histidine metabolism
- H2O + L-Histidinol phosphate -> L-Histidinol + phosphate in the cytosol. histidinol-phosphatase (EC 3.1.3.15), encoded by 1157464.3.1900_11.peg or 1157464.3.279_11.peg.

Selenoamino acid metabolism
- H2O + selenomethionine <-> 2-Oxobutanoate + Methaneselenol + Ammonium in the cytosol. Cystathionine Gamma-Lyase (EC 4.4.1.1), encoded by 1157464.3.447.peg.

Biosynthesis of siderophore group nonribosomal peptides
- H2O + Isochorismate -> 2,3-Dihydro-2,3-dihydroxybenzoate + Pyruvate in the cytosol. isochorismatase (EC 3.3.2.1), encoded by SKM_RS12820 or SKM_RS05605.

Others
- Malonate + H+ -> Acetate + CO2 in the cytosol. Malonate decarboxylase (EC 4.1.1.89), encoded by SKM_RS04640 and SKM_RS04630 and unknown genes and SKM_RS04645 and SKM_RS04635.
- H2O + Peptide-L-methionine + Oxidized thioredoxin <-> Peptide-L-methionine (R)-S-oxide + Reduced thioredoxin in the cytosol. Peptide-methionine thioredoxin-disulfide S-oxidoreductase, encoded by SKM_RS03870.

Aminophosphonate metabolism
- H2O + Phosphonoacetaldehyde -> Acetaldehyde + phosphate in the cytosol. phosphonoacetaldehyde hydrolase (EC 3.11.1.1), encoded by SKM_RS13605 or SKM_RS13600.

Oxidative phosphorylation
- H2O + Diphosphate -> H+ + 2 phosphate in the cytosol. Inorganic Diphosphatase (EC 3.6.1.1), encoded by SKM_RS11065.

Lipoate metabolism
- ATP + Lipoate <-> lipoyl-AMP(1-) + Diphosphate in the cytosol. RE1944 (EC 2.3.1.65), encoded by SKM_RS06765.

Lipopolysaccharide biosynthesis
- dTDP-4-dehydro-6-deoxy-L-mannose(2-) + H+ + NADPH <-> dTDP-L-rhamnose + NADP+ in the cytosol. dTDP-4-dehydrorhamnose reductase, reversible (EC 1.1.1.133), encoded by SKM_RS07425.

Sulfur metabolism
- H+ + NADPH + Oxidized thioredoxin <-> NADP+ + Reduced thioredoxin in the cytosol. Thioredoxin reductase (EC 1.8.1.9), encoded by SKM_RS14825 or SKM_RS09895.

Unassigned
- ATP + D-glycerate -> 3-Phospho-D-glycerate + ADP + H+ in the cytosol. ATP:(R)-Glycerate 3-Phosphotransferase Ec:2.7.1.31, encoded by SKM_RS06255 or SKM_RS13090 or SKM_RS08115.